AGORA2 Enterococcus faecalis Com 6: Glyoxylate and dicarboxylate metabolism
Organism: Enterococcus faecalis Com 6
3 reactions and 2 genes.

1. Phosphoglycolate Phosphatase (PGLYCP), EC 3.1.3.18
   2-phosphonatoglycolate(3-) + H2O → glycolate + phosphate  (cytosol)
   Genes: UE7_RS15115

2. tartronate semialdehyde reductase irreversible (TRSAR)
   2-Hydroxy-3-oxopropanoate + H+ + NADH → D-glycerate + NAD+  (cytosol)
   Genes: UE7_RS14965

3. tartronate semialdehyde reductase, NADP (TRSARry), EC 1.1.1.60
   2-Hydroxy-3-oxopropanoate + H+ + NADPH ⇌ D-glycerate + NADP+  (cytosol)
   Genes: UE7_RS14965